# Glutathione metabolism - Streptomyces sp. WP-1
KEGG pathway strw00480
Organism: Streptomyces sp. WP-1 (Prokaryotes > Bacteria > Actinomycetota > Streptomyces)
The steps and any description are KEGG's general ones. This genome's genes are matched to them by orthology.
Only part of this genome's gene assignments is listed here.
Class: Metabolism > Metabolism of other amino acids

Reactions
* L-Glutamate => gamma-L-Glutamyl-L-cysteine. ATP + L-Glutamate + L-Cysteine <=> ADP + Orthophosphate + gamma-L-Glutamyl-L-cysteine (R00894, EC 6.3.2.2). Catalysed by glutamate---cysteine ligase: egtA (QHG49_04295).
* 5-Oxoproline => L-Glutamate. ATP + 5-Oxoproline + 2 H2O <=> ADP + Orthophosphate + L-Glutamate (R00251, EC 3.5.2.9). Catalysed by 5-oxoprolinase (ATP-hydrolysing): QHG49_29260.
* Glutathione => Glutathione disulfide. Hydrogen peroxide + 2 Glutathione <=> Glutathione disulfide + 2 H2O (R00274, EC 1.11.1.9). Catalysed by glutathione peroxidase: QHG49_20170.
* Cys-Gly => Glycine + L-Cysteine. Cys-Gly + H2O <=> L-Cysteine + Glycine (R00899, EC 3.4.11.1, 3.4.11.2). Catalysed by leucyl aminopeptidase: QHG49_25240; aminopeptidase N: pepN (QHG49_22995), pepN (QHG49_23040), pepN (QHG49_26150).
* R-S-Cysteinylglycine => S-Substituted L-cysteine + Glycine. R-S-Cysteinylglycine + H2O <=> S-Substituted L-cysteine + Glycine (R04951, EC 3.4.11.1, 3.4.11.2). Catalysed by leucyl aminopeptidase: QHG49_25240; aminopeptidase N: pepN.
* NADP+ => NADPH. Isocitrate + NADP+ <=> 2-Oxoglutarate + CO2 + NADPH + H+ (R00267, EC 1.1.1.42). Catalysed by isocitrate dehydrogenase: QHG49_05035.
* NADP+ => NADPH. 6-Phospho-D-gluconate + NADP+ <=> D-Ribulose 5-phosphate + CO2 + NADPH + H+ (R01528, EC 1.1.1.44). Catalysed by 6-phosphogluconate dehydrogenase: gndA (QHG49_04515), gnd (QHG49_06390), gnd (QHG49_17615).
* NADP+ => NADPH. beta-D-Glucose 6-phosphate + NADP+ <=> D-Glucono-1,5-lactone 6-phosphate + NADPH + H+ (R02736, EC 1.1.1.363, 1.1.1.49). Catalysed by glucose-6-phosphate 1-dehydrogenase: zwf (QHG49_06375), zwf (QHG49_26565).
